One subsystem of SRR9206363.asm1 (Gibbons-Lab/2021_microbiome_course_data), a genome-scale metabolic model of an organism or community that the file does not name: 16 reactions and 6 genes.
The model file names no subsystems; reactions are grouped by the subsystem or pathway that their identifiers have in BiGG, VMH, KEGG or MetaCyc, so a group may be only a fragment of its pathway.

1. Ampicilin  transport out via proton antiport TtgABC system  cytoplasmexternal
   Ampicillin [cytosol] + H+ [periplasm] → Ampicillin [extracellular space] + H+ [cytosol]
   Genes: k141_102_304 or (k141_17_26 and k141_95_29 and k141_98_234)

2. Ampicilin  transport out via proton antiport TtgABC system  periplasmexternal
   Ampicillin [periplasm] + H+ [periplasm] → Ampicillin [extracellular space] + H+ [cytosol]
   Genes: k141_102_304 or (k141_17_26 and k141_95_29 and k141_98_234)

3. Chloramphenicol extrusion
   Chloramphenicol [cytosol] + H+ [periplasm] → Chloramphenicol [extracellular space] + H+ [cytosol]
   Genes: k141_102_304 or (k141_17_26 and k141_95_29 and k141_98_234)

4. Chloramphenicol extrusion via ABC system
   ATP [cytosol] + Chloramphenicol [cytosol] + H2O [cytosol] → ADP [cytosol] + Chloramphenicol [extracellular space] + H+ [cytosol] + Phosphate [cytosol]
   Genes: k141_78_158

5. Formaldehyde extrusion pump
   Formaldehyde [cytosol] + H+ [periplasm] → Formaldehyde [extracellular space] + H+ [cytosol]
   Genes: k141_17_26 and k141_95_29 and k141_98_234

6. Formaldehyde extrusion  pp
   Formaldehyde [cytosol] + H+ [periplasm] → Formaldehyde [periplasm] + H+ [cytosol]
   Genes: k141_91_168

7. Indole transport out via proton antiport  cytosolexternal
   H+ [periplasm] + Indole [cytosol] → H+ [cytosol] + Indole [extracellular space]
   Genes: k141_102_304 or (k141_17_26 and k141_95_29 and k141_98_234)

8. Indole transport out via proton antiport  periplasmexternal
   H+ [periplasm] + Indole [periplasm] → H+ [cytosol] + Indole [extracellular space]
   Genes: k141_102_304 or (k141_17_26 and k141_95_29 and k141_98_234)

9. M xylene  transport out via proton antiport  cytosolexternal
   H+ [periplasm] + M-Xylene [cytosol] → H+ [cytosol] + M-Xylene [extracellular space]
   Genes: k141_102_304 or (k141_17_26 and k141_95_29 and k141_98_234)

10. M xylene transport out via proton antiport  periplasmexternal
   H+ [periplasm] + M-Xylene [periplasm] → H+ [cytosol] + M-Xylene [extracellular space]
   Genes: k141_102_304 or (k141_17_26 and k141_95_29 and k141_98_234)

11. Phenylethanol extrusiont via ABC system
   ATP [cytosol] + H2O [cytosol] + Phenylethyl alcohol [cytosol] → ADP [cytosol] + H+ [cytosol] + Phenylethyl alcohol [extracellular space] + Phosphate [cytosol]
   Genes: k141_78_158

12. P xylene  transport out via proton antiport  cytosolexternal
   H+ [periplasm] + P-methyltoluene [cytosol] → H+ [cytosol] + P-methyltoluene [extracellular space]
   Genes: k141_102_304 or (k141_17_26 and k141_95_29 and k141_98_234)

13. P xylene transport out via proton antiport  periplasmexternal
   H+ [periplasm] + P-methyltoluene [periplasm] → H+ [cytosol] + P-methyltoluene [extracellular space]
   Genes: k141_102_304 or (k141_17_26 and k141_95_29 and k141_98_234)

14. Toluene  transport out via proton antiport  cytosolexternal
   H+ [periplasm] + Toluene [cytosol] → H+ [cytosol] + Toluene [extracellular space]
   Genes: k141_102_304 or (k141_17_26 and k141_95_29 and k141_98_234)

15. Toluene transport out via proton antiport  periplasmexternal
   H+ [periplasm] + Toluene [periplasm] → H+ [cytosol] + Toluene [extracellular space]
   Genes: k141_102_304 or (k141_17_26 and k141_95_29 and k141_98_234)

16. Tetracycline transport via TtgABC  system
   H+ [periplasm] + Tetracycline [cytosol] → H+ [cytosol] + Tetracycline [extracellular space]
   Genes: k141_102_304 or (k141_17_26 and k141_95_29 and k141_98_234)

Subsystem: Transport, solvent extrusion